Fatty acid degradation in Aeromonas veronii (strain B565)
Subsystem of Path2Models BMID000000140657, a genome-scale metabolic model of Aeromonas veronii (strain B565). It holds 33 reactions and 23 genes.
The model assigns no subsystems; reactions are grouped by the KEGG pathway of their KEGG reaction, so a group may be only a fragment of its pathway. Arrows are two-way because the pipeline did not curate directions.

1. Palmitoyl-CoA:oxygen 2-oxidoreductase, EC 1.3.3.6, 1.3.8.7, 1.3.8.8, 1.3.8.9, 1.3.99.-, 1.3.99.13, 1.3.99.3
   H(+) + palmitoyl-CoA + FAD <-> H(+) + FADH2 + (E)-hexadec-2-enoyl-CoA  (intracellular)
   Genes: B565_1194
   KEGG R01279

2. (S)-3-Hydroxyhexadecanoyl-CoA hydro-lyase, EC 4.2.1.17, 4.2.1.74
   H2O + (E)-hexadec-2-enoyl-CoA <-> (S)-3-hydroxypalmitoyl-CoA  (intracellular)
   Genes: B565_2037 or B565_3934
   KEGG R04738

3. (S)-3-Hydroxyhexadecanoyl-CoA:NAD+ oxidoreductase, EC 1.1.1.211, 1.1.1.35
   H(+) + NADH(2-) + 3-oxopalmitoyl-CoA(4-) <-> NAD(+) + (S)-3-hydroxypalmitoyl-CoA  (intracellular)
   Genes: B565_2037 or B565_3934
   KEGG R04737

4. (S)-3-Hydroxybutanoyl-CoA:NAD+ oxidoreductase, EC 1.1.1.157, 1.1.1.211, 1.1.1.35
   H(+) + NADH(2-) + acetoacetyl-CoA(4-) <-> (S)-3-hydroxybutanoyl-CoA(4-) + NAD(+)  (intracellular)
   Genes: B565_2037 or B565_3934
   KEGG R01975

5. (S)-3-Hydroxybutanoyl-CoA hydro-lyase, EC 4.2.1.-, 4.2.1.116, 4.2.1.17, 4.2.1.55
   H2O + crotonoyl-CoA(4-) <-> (S)-3-hydroxybutanoyl-CoA(4-)  (intracellular)
   Genes: B565_2037 or B565_3934 or MetaCyc_GHKF_604_MONOMER or MetaCyc_GHKF_2254_MONOMER or MetaCyc_GHKF_2255_MONOMER or MetaCyc_GHKF_2259_MONOMER or MetaCyc_GHKF_2281_MONOMER
   KEGG R03026

6. (S)-3-Hydroxybutanoyl-CoA 3-epimerase, EC 5.1.2.3
   (R)-3-hydroxybutanoyl-CoA(4-) <-> (S)-3-hydroxybutanoyl-CoA(4-)  (intracellular)
   Genes: B565_2037 or B565_3934
   KEGG R03276

7. (S)-hydroxyhexanoyl-CoA:NAD+ oxidoreductase, EC 1.1.1.211, 1.1.1.35
   H(+) + NADH(2-) + 3-oxohexanoyl-CoA <-> (S)-3-hydroxyhexanoyl-CoA + NAD(+)  (intracellular)
   Genes: B565_2037 or B565_3934
   KEGG R04748

8. (S)-Hydroxyhexanoyl-CoA hydro-lyase, EC 4.2.1.-, 4.2.1.17, 4.2.1.74
   H2O + trans-hex-2-enoyl-CoA <-> (S)-3-hydroxyhexanoyl-CoA  (intracellular)
   Genes: B565_2037 or B565_3934
   KEGG R04749

9. (S)-hydroxyoctanoyl-CoA:NAD+ oxidoreductase, EC 1.1.1.211, 1.1.1.35
   H(+) + NADH(2-) + 3-oxooctanoyl-CoA <-> (S)-3-hydroxyoctanoyl-CoA + NAD(+)  (intracellular)
   Genes: B565_2037 or B565_3934
   KEGG R04745

10. (S)-Hydroxyoctanoyl-CoA hydro-lyase, EC 4.2.1.17, 4.2.1.74
   H2O + trans-oct-2-enoyl-CoA <-> (S)-3-hydroxyoctanoyl-CoA  (intracellular)
   Genes: B565_2037 or B565_3934
   KEGG R04746

11. (S)-hydroxydecanoyl-CoA:NAD+ oxidoreductase, EC 1.1.1.211, 1.1.1.35
   H(+) + NADH(2-) + 3-oxodecanoyl-CoA <-> (S)-3-hydroxydecanoyl-CoA + NAD(+)  (intracellular)
   Genes: B565_2037 or B565_3934
   KEGG R04743

12. (S)-Hydroxydecanoyl-CoA hydro-lyase, EC 4.2.1.17, 4.2.1.74
   H2O + trans-dec-2-enoyl-CoA <-> (S)-3-hydroxydecanoyl-CoA  (intracellular)
   Genes: B565_2037 or B565_3934 or MetaCyc_GHKF_604_MONOMER or MetaCyc_GHKF_2254_MONOMER or MetaCyc_GHKF_2255_MONOMER or MetaCyc_GHKF_2259_MONOMER or MetaCyc_GHKF_2281_MONOMER
   KEGG R04744

13. (S)-3-hydroxydodecanoyl-CoA:NAD+ oxidoreductase, EC 1.1.1.211, 1.1.1.35
   H(+) + NADH(2-) + 3-oxolauroyl-CoA <-> (S)-3-hydroxylauroyl-CoA + NAD(+)  (intracellular)
   Genes: B565_2037 or B565_3934
   KEGG R04741

14. (S)-3-Hydroxydodecanoyl-CoA hydro-lyase, EC 4.2.1.17, 4.2.1.74
   H2O + trans-dodec-2-enoyl-CoA(4-) <-> (S)-3-hydroxylauroyl-CoA  (intracellular)
   Genes: B565_2037 or B565_3934
   KEGG R04170

15. primary_alcohol:NAD+ oxidoreductase, EC 1.1.1.1, 1.1.1.71
   H(+) + NADH(2-) + aldehyde <-> NAD(+) + a primary alcohol  (intracellular)
   Genes: B565_1387 or B565_2722 or B565_3859 or MetaCyc_GHKF_1408_MONOMER or MetaCyc_GHKF_3900_MONOMER
   KEGG R00623, R07326

16. (S)-3-Hydroxytetradecanoyl-CoA:NAD+ oxidoreductase, EC 1.1.1.211, 1.1.1.35
   H(+) + NADH(2-) + 3-oxotetradecanoyl-CoA <-> (S)-3-hydroxytetradecanoyl-CoA + NAD(+)  (intracellular)
   Genes: B565_2037 or B565_3934
   KEGG R04739

17. (S)-3-Hydroxytetradecanoyl-CoA hydro-lyase, EC 4.2.1.17, 4.2.1.74
   H2O + trans-tetradec-2-enoyl-CoA <-> (S)-3-hydroxytetradecanoyl-CoA  (intracellular)
   Genes: B565_2037 or B565_3934
   KEGG R04740

18. Aldehyde:NAD+ oxidoreductase, EC 1.2.1.3, 1.2.1.5
   H2O + aldehyde + NAD(+) <-> 2 H(+) + NADH(2-) + fatty acid anion  (intracellular)
   Genes: B565_2959 or MetaCyc_GHKF_3047_MONOMER or MetaCyc_GHKF_3955_MONOMER
   KEGG R00538, R00631

19. Decanoyl-CoA:(acceptor) 2,3-oxidoreductase, EC 1.3.3.6, 1.3.8.7, 1.3.8.8, 1.3.99.-, 1.3.99.13, 1.3.99.3
   H(+) + FADH2 + trans-dec-2-enoyl-CoA <-> H(+) + decanoyl-CoA + FAD  (intracellular)
   Genes: B565_1194
   KEGG R04754

20. Decanoyl-CoA:acetyl-CoA C-acyltransferase, EC 2.3.1.155, 2.3.1.16, 2.3.1.9
   CoA + 3-oxolauroyl-CoA <-> acetyl-CoA(4-) + decanoyl-CoA  (intracellular)
   Genes: B565_2038 or B565_3935
   KEGG R04742

21. butanoyl-CoA:acetyl-CoA C-butanoyltransferase, EC 2.3.1.155, 2.3.1.16, 2.3.1.9
   CoA + 3-oxohexanoyl-CoA <-> acetyl-CoA(4-) + butanoyl-CoA  (intracellular)
   Genes: B565_2050 or B565_2038 or B565_3935
   KEGG R01177

22. Hexanoyl-CoA:acetyl-CoA C-acyltransferase, EC 2.3.1.155, 2.3.1.16, 2.3.1.9
   CoA + 3-oxooctanoyl-CoA <-> acetyl-CoA(4-) + hexanoyl-CoA  (intracellular)
   Genes: B565_2038 or B565_3935
   KEGG R04747

23. Octanoyl-CoA:acetyl-CoA C-acyltransferase, EC 2.3.1.155, 2.3.1.16, 2.3.1.9
   CoA + 3-oxodecanoyl-CoA <-> acetyl-CoA(4-) + octanoyl-CoA(4-)  (intracellular)
   Genes: B565_2038 or B565_3935
   KEGG R03778

24. Lauroyl-CoA:acetyl-CoA C-acyltransferase, EC 2.3.1.155, 2.3.1.16, 2.3.1.9
   CoA + 3-oxotetradecanoyl-CoA <-> acetyl-CoA(4-) + lauroyl-CoA(4-)  (intracellular)
   Genes: B565_2038 or B565_3935
   KEGG R03858

25. myristoyl-CoA:acetylCoA C-myristoyltransferase, EC 2.3.1.155, 2.3.1.16, 2.3.1.9
   CoA + 3-oxopalmitoyl-CoA(4-) <-> acetyl-CoA(4-) + myristoyl-CoA(4-)  (intracellular)
   Genes: B565_2038 or B565_3935
   KEGG R03991

26. Acetyl-CoA:acetyl-CoA C-acetyltransferase, EC 2.3.1.16, 2.3.1.9
   CoA + acetoacetyl-CoA(4-) <-> 2 acetyl-CoA(4-)  (intracellular)
   Genes: B565_2050
   KEGG R00238

27. Tetradecanoyl-CoA:(acceptor) 2,3-oxidoreductase, EC 1.3.3.6, 1.3.8.7, 1.3.8.8, 1.3.8.9, 1.3.99.-, 1.3.99.13, 1.3.99.3
   H(+) + myristoyl-CoA(4-) + FAD <-> H(+) + FADH2 + trans-tetradec-2-enoyl-CoA  (intracellular)
   Genes: B565_1194
   KEGG R03990

28. Lauroyl-CoA:(acceptor) 2,3-oxidoreductase, EC 1.3.3.6, 1.3.8.7, 1.3.8.8, 1.3.99.-, 1.3.99.13, 1.3.99.3
   H(+) + lauroyl-CoA(4-) + FAD <-> H(+) + FADH2 + trans-dodec-2-enoyl-CoA(4-)  (intracellular)
   Genes: B565_1194
   KEGG R03857

29. Octanoyl-CoA:oxygen 2-oxidoreductase, EC 1.3.3.6, 1.3.8.7, 1.3.8.8, 1.3.99.-, 1.3.99.13, 1.3.99.3
   H(+) + octanoyl-CoA(4-) + FAD <-> H(+) + FADH2 + trans-oct-2-enoyl-CoA  (intracellular)
   Genes: B565_1194
   KEGG R03777

30. Hexanoyl-CoA:(acceptor) 2,3-oxidoreductase, EC 1.3.3.6, 1.3.8.1, 1.3.8.7, 1.3.8.8, 1.3.99.-, 1.3.99.13, 1.3.99.2, 1.3.99.3
   H(+) + FADH2 + trans-hex-2-enoyl-CoA <-> H(+) + hexanoyl-CoA + FAD  (intracellular)
   Genes: B565_1194
   KEGG R04751

31. Butanoyl-CoA:oxygen 2-oxidoreductase, EC 1.3.3.6, 1.3.8.1, 1.3.8.7, 1.3.99.-, 1.3.99.2, 1.3.99.3
   H(+) + crotonoyl-CoA(4-) + FADH2 <-> H(+) + butanoyl-CoA + FAD  (intracellular)
   Genes: B565_1194
   KEGG R01175

32. cis,cis-3,6-Dodecadienoyl-CoA delta3-cis-delta2-trans-isomerase, EC 5.3.3.8
   trans,cis-Lauro-2,6-dienoyl-CoA <-> cis,cis-3,6-Dodecadienoyl-CoA  (intracellular)
   Genes: B565_2037 or B565_3934
   KEGG R04756

33. Palmitate:CoA ligase (AMP-forming), EC 6.2.1.12, 6.2.1.3
   diphosphate(3-) + AMP + palmitoyl-CoA <-> palmitate + CoA + ATP  (intracellular)
   Genes: B565_1887 or B565_3426 or MetaCyc_GHKF_3525_MONOMER or MetaCyc_GHKF_4059_MONOMER
   KEGG R01280